Pathway: Metabolic pathways - Anaplasma platys (part 1 of 3)
KEGG pathway aplt01100
Organism: Anaplasma platys (Prokaryotes > Bacteria > Alphaproteobacteria > Anaplasma)
Genes are placed on KEGG's reference pathway by orthology. The organism may not use every step.
Class: Pathway map

## Fatty acid biosynthesis, elongation (module M00083, complete in this genome)
(1) Acetyl-[acyl-carrier protein] + Malonyl-[acyl-carrier protein] <=> Acetoacetyl-[acp]. Acetyl-[acyl-carrier protein] + Malonyl-[acyl-carrier protein] <=> Acetoacetyl-[acp] + CO2 + Acyl-carrier protein (R04355, EC 2.3.1.179). Catalysed by 3-oxoacyl-[acyl-carrier-protein] synthase II: fabF (ANPL_03410).
(2) Acetoacetyl-[acp] <=> (3R)-3-Hydroxybutanoyl-[acyl-carrier protein]. (3R)-3-Hydroxybutanoyl-[acyl-carrier protein] + NADP+ <=> Acetoacetyl-[acp] + NADPH + H+ (R04533, EC 1.1.1.100). Catalysed by 3-oxoacyl-[acyl-carrier protein] reductase: fabG (ANPL_02655).
(3) (3R)-3-Hydroxybutanoyl-[acyl-carrier protein] <=> But-2-enoyl-[acyl-carrier protein]. (3R)-3-Hydroxybutanoyl-[acyl-carrier protein] <=> But-2-enoyl-[acyl-carrier protein] + H2O (R04428, EC 4.2.1.59). Catalysed by 3-hydroxyacyl-[acyl-carrier-protein] dehydratase: fabZ (ANPL_04105).
(4) But-2-enoyl-[acyl-carrier protein] <=> Butyryl-[acp]. Butyryl-[acp] + NAD+ <=> But-2-enoyl-[acyl-carrier protein] + NADH + H+ (R04429, EC 1.3.1.9). Catalysed by enoyl-[acyl-carrier protein] reductase I: fabI (ANPL_03015); enoyl-[acyl-carrier protein] reductase II: ANPL_03785. Alternatively: Butyryl-[acp] + NADP+ <=> But-2-enoyl-[acyl-carrier protein] + NADPH + H+ (R04430, EC 1.3.1.10). Catalysed by enoyl-[acyl-carrier protein] reductase I: fabI.
(5) Butyryl-[acp] + Malonyl-[acyl-carrier protein] <=> 3-Oxohexanoyl-[acp]. Butyryl-[acp] + Malonyl-[acyl-carrier protein] <=> 3-Oxohexanoyl-[acp] + CO2 + Acyl-carrier protein (R04952, EC 2.3.1.179). Catalysed by 3-oxoacyl-[acyl-carrier-protein] synthase II: fabF.
(6) 3-Oxohexanoyl-[acp] <=> (3R)-3-Hydroxyhexanoyl-[acyl-carrier protein]. (3R)-3-Hydroxyhexanoyl-[acyl-carrier protein] + NADP+ <=> 3-Oxohexanoyl-[acp] + NADPH + H+ (R04953, EC 1.1.1.100). Catalysed by 3-oxoacyl-[acyl-carrier protein] reductase: fabG.
(7) (3R)-3-Hydroxyhexanoyl-[acyl-carrier protein] <=> trans-Hex-2-enoyl-[acp]. (3R)-3-Hydroxyhexanoyl-[acyl-carrier protein] <=> trans-Hex-2-enoyl-[acp] + H2O (R04954, EC 4.2.1.59). Catalysed by 3-hydroxyacyl-[acyl-carrier-protein] dehydratase: fabZ.
(8) trans-Hex-2-enoyl-[acp] <=> Hexanoyl-[acp]. Hexanoyl-[acp] + NAD+ <=> trans-Hex-2-enoyl-[acp] + NADH + H+ (R04955, EC 1.3.1.9). Catalysed by enoyl-[acyl-carrier protein] reductase I: fabI; enoyl-[acyl-carrier protein] reductase II: ANPL_03785. Alternatively: Hexanoyl-[acp] + NADP+ <=> trans-Hex-2-enoyl-[acp] + NADPH + H+ (R04956, EC 1.3.1.10). Catalysed by enoyl-[acyl-carrier protein] reductase I: fabI.
(9) Hexanoyl-[acp] + Malonyl-[acyl-carrier protein] <=> 3-Oxooctanoyl-[acp]. Hexanoyl-[acp] + Malonyl-[acyl-carrier protein] <=> 3-Oxooctanoyl-[acp] + CO2 + Acyl-carrier protein (R04957, EC 2.3.1.179). Catalysed by 3-oxoacyl-[acyl-carrier-protein] synthase II: fabF.
(10) 3-Oxooctanoyl-[acp] <=> (3R)-3-Hydroxyoctanoyl-[acyl-carrier protein]. (3R)-3-Hydroxyoctanoyl-[acyl-carrier protein] + NADP+ <=> 3-Oxooctanoyl-[acp] + NADPH + H+ (R04536, EC 1.1.1.100). Catalysed by 3-oxoacyl-[acyl-carrier protein] reductase: fabG.
(11) (3R)-3-Hydroxyoctanoyl-[acyl-carrier protein] <=> trans-Oct-2-enoyl-[acp]. (3R)-3-Hydroxyoctanoyl-[acyl-carrier protein] <=> trans-Oct-2-enoyl-[acp] + H2O (R04537, EC 4.2.1.59). Catalysed by 3-hydroxyacyl-[acyl-carrier-protein] dehydratase: fabZ.
(12) trans-Oct-2-enoyl-[acp] <=> Octanoyl-[acp]. Octanoyl-[acp] + NAD+ <=> trans-Oct-2-enoyl-[acp] + NADH + H+ (R04958, EC 1.3.1.9). Catalysed by enoyl-[acyl-carrier protein] reductase I: fabI; enoyl-[acyl-carrier protein] reductase II: ANPL_03785. Alternatively: Octanoyl-[acp] + NADP+ <=> trans-Oct-2-enoyl-[acp] + NADPH + H+ (R04959, EC 1.3.1.10). Catalysed by enoyl-[acyl-carrier protein] reductase I: fabI.
(13) Octanoyl-[acp] + Malonyl-[acyl-carrier protein] <=> 3-Oxodecanoyl-[acp]. Octanoyl-[acp] + Malonyl-[acyl-carrier protein] <=> 3-Oxodecanoyl-[acp] + CO2 + Acyl-carrier protein (R04960, EC 2.3.1.179). Catalysed by 3-oxoacyl-[acyl-carrier-protein] synthase II: fabF.
(14) 3-Oxodecanoyl-[acp] <=> (3R)-3-Hydroxydecanoyl-[acyl-carrier protein]. (3R)-3-Hydroxydecanoyl-[acyl-carrier protein] + NADP+ <=> 3-Oxodecanoyl-[acp] + NADPH (R04534, EC 1.1.1.100). Catalysed by 3-oxoacyl-[acyl-carrier protein] reductase: fabG.
(15) (3R)-3-Hydroxydecanoyl-[acyl-carrier protein] <=> trans-Dec-2-enoyl-[acp]. (3R)-3-Hydroxydecanoyl-[acyl-carrier protein] <=> trans-Dec-2-enoyl-[acp] + H2O (R04535, EC 4.2.1.59). Catalysed by 3-hydroxyacyl-[acyl-carrier-protein] dehydratase: fabZ.
(16) trans-Dec-2-enoyl-[acp] <=> Decanoyl-[acp]. Decanoyl-[acp] + NAD+ <=> trans-Dec-2-enoyl-[acp] + NADH + H+ (R04961, EC 1.3.1.9). Catalysed by enoyl-[acyl-carrier protein] reductase I: fabI; enoyl-[acyl-carrier protein] reductase II: ANPL_03785. Alternatively: Decanoyl-[acp] + NADP+ <=> trans-Dec-2-enoyl-[acp] + NADPH + H+ (R04962, EC 1.3.1.10). Catalysed by enoyl-[acyl-carrier protein] reductase I: fabI.
(17) Decanoyl-[acp] + Malonyl-[acyl-carrier protein] <=> 3-Oxododecanoyl-[acp]. Decanoyl-[acp] + Malonyl-[acyl-carrier protein] <=> 3-Oxododecanoyl-[acp] + CO2 + Acyl-carrier protein (R04963, EC 2.3.1.179). Catalysed by 3-oxoacyl-[acyl-carrier-protein] synthase II: fabF.
(18) 3-Oxododecanoyl-[acp] <=> (3R)-3-Hydroxydodecanoyl-[acyl-carrier protein]. (3R)-3-Hydroxydodecanoyl-[acyl-carrier protein] + NADP+ <=> 3-Oxododecanoyl-[acp] + NADPH + H+ (R04964, EC 1.1.1.100). Catalysed by 3-oxoacyl-[acyl-carrier protein] reductase: fabG.
(19) (3R)-3-Hydroxydodecanoyl-[acyl-carrier protein] <=> trans-Dodec-2-enoyl-[acp]. (3R)-3-Hydroxydodecanoyl-[acyl-carrier protein] <=> trans-Dodec-2-enoyl-[acp] + H2O (R04965, EC 4.2.1.59). Catalysed by 3-hydroxyacyl-[acyl-carrier-protein] dehydratase: fabZ.
(20) trans-Dodec-2-enoyl-[acp] <=> Dodecanoyl-[acyl-carrier protein]. Dodecanoyl-[acyl-carrier protein] + NAD+ <=> trans-Dodec-2-enoyl-[acp] + NADH + H+ (R04724, EC 1.3.1.9). Catalysed by enoyl-[acyl-carrier protein] reductase I: fabI; enoyl-[acyl-carrier protein] reductase II: ANPL_03785. Alternatively: Dodecanoyl-[acyl-carrier protein] + NADP+ <=> trans-Dodec-2-enoyl-[acp] + NADPH + H+ (R04725, EC 1.3.1.10). Catalysed by enoyl-[acyl-carrier protein] reductase I: fabI.
(21) Dodecanoyl-[acyl-carrier protein] + Malonyl-[acyl-carrier protein] <=> 3-Oxotetradecanoyl-[acp]. Dodecanoyl-[acyl-carrier protein] + Malonyl-[acyl-carrier protein] <=> 3-Oxotetradecanoyl-[acp] + CO2 + Acyl-carrier protein (R04726, EC 2.3.1.179). Catalysed by 3-oxoacyl-[acyl-carrier-protein] synthase II: fabF.
(22) 3-Oxotetradecanoyl-[acp] <=> (3R)-3-Hydroxytetradecanoyl-[acyl-carrier protein]. (3R)-3-Hydroxytetradecanoyl-[acyl-carrier protein] + NADP+ <=> 3-Oxotetradecanoyl-[acp] + NADPH + H+ (R04566, EC 1.1.1.100). Catalysed by 3-oxoacyl-[acyl-carrier protein] reductase: fabG.
(23) (3R)-3-Hydroxytetradecanoyl-[acyl-carrier protein] <=> trans-Tetradec-2-enoyl-[acp]. (3R)-3-Hydroxytetradecanoyl-[acyl-carrier protein] <=> trans-Tetradec-2-enoyl-[acp] + H2O (R04568, EC 4.2.1.59). Catalysed by 3-hydroxyacyl-[acyl-carrier-protein] dehydratase: fabZ.
(24) trans-Tetradec-2-enoyl-[acp] <=> Tetradecanoyl-[acp]. Tetradecanoyl-[acp] + NAD+ <=> trans-Tetradec-2-enoyl-[acp] + NADH + H+ (R04966, EC 1.3.1.9). Catalysed by enoyl-[acyl-carrier protein] reductase I: fabI; enoyl-[acyl-carrier protein] reductase II: ANPL_03785. Alternatively: Tetradecanoyl-[acp] + NADP+ <=> trans-Tetradec-2-enoyl-[acp] + NADPH + H+ (R04967, EC 1.3.1.10). Catalysed by enoyl-[acyl-carrier protein] reductase I: fabI.
(25) Tetradecanoyl-[acp] + Malonyl-[acyl-carrier protein] <=> 3-Oxohexadecanoyl-[acp]. Tetradecanoyl-[acp] + Malonyl-[acyl-carrier protein] <=> 3-Oxohexadecanoyl-[acp] + CO2 + Acyl-carrier protein (R04968, EC 2.3.1.179). Catalysed by 3-oxoacyl-[acyl-carrier-protein] synthase II: fabF.
(26) 3-Oxohexadecanoyl-[acp] <=> (3R)-3-Hydroxypalmitoyl-[acyl-carrier protein]. (3R)-3-Hydroxypalmitoyl-[acyl-carrier protein] + NADP+ <=> 3-Oxohexadecanoyl-[acp] + NADPH + H+ (R04543, EC 1.1.1.100). Catalysed by 3-oxoacyl-[acyl-carrier protein] reductase: fabG.
(27) (3R)-3-Hydroxypalmitoyl-[acyl-carrier protein] <=> trans-Hexadec-2-enoyl-[acp]. (3R)-3-Hydroxypalmitoyl-[acyl-carrier protein] <=> trans-Hexadec-2-enoyl-[acp] + H2O (R04544, EC 4.2.1.59). Catalysed by 3-hydroxyacyl-[acyl-carrier-protein] dehydratase: fabZ.
(28) trans-Hexadec-2-enoyl-[acp] <=> Hexadecanoyl-[acp]. Hexadecanoyl-[acp] + NAD+ <=> trans-Hexadec-2-enoyl-[acp] + NADH + H+ (R04969, EC 1.3.1.9). Catalysed by enoyl-[acyl-carrier protein] reductase I: fabI; enoyl-[acyl-carrier protein] reductase II: ANPL_03785. Alternatively: Hexadecanoyl-[acp] + NADP+ <=> trans-Hexadec-2-enoyl-[acp] + NADPH + H+ (R04970, EC 1.3.1.10). Catalysed by enoyl-[acyl-carrier protein] reductase I: fabI.

## Citrate cycle (TCA cycle, Krebs cycle) (module M00009, complete in this genome)
(1) Acetyl-CoA + Oxaloacetate <=> Citrate. Citrate + CoA <=> Acetyl-CoA + H2O + Oxaloacetate (R00351, EC 2.3.3.1). Catalysed by citrate synthase: gltA (ANPL_04000).
(2) Citrate <=> Isocitrate. Citrate <=> cis-Aconitate + H2O (R01325, EC 4.2.1.3). Catalysed by aconitate hydratase A / 2-methylisocitrate dehydratase: acnA (ANPL_03980). Then: Isocitrate <=> cis-Aconitate + H2O (R01900, EC 4.2.1.3). Catalysed by aconitate hydratase A / 2-methylisocitrate dehydratase: acnA. Alternatively: Citrate <=> Isocitrate (R01324, EC 4.2.1.3). Catalysed by aconitate hydratase A / 2-methylisocitrate dehydratase: acnA.
(3) Isocitrate <=> 2-Oxoglutarate. Isocitrate + NADP+ <=> Oxalosuccinate + NADPH + H+ (R01899, EC 1.1.1.42). Catalysed by isocitrate dehydrogenase: icd (ANPL_04275). Then: Oxalosuccinate <=> 2-Oxoglutarate + CO2 (R00268, EC 1.1.1.42). Catalysed by isocitrate dehydrogenase: icd. Alternatively: Isocitrate + NADP+ <=> 2-Oxoglutarate + CO2 + NADPH + H+ (R00267, EC 1.1.1.42). Catalysed by isocitrate dehydrogenase: icd.
(4) 2-Oxoglutarate + Enzyme N6-(lipoyl)lysine => [Dihydrolipoyllysine-residue succinyltransferase] S-succinyldihydrolipoyllysine. 2-Oxoglutarate + Thiamin diphosphate <=> 3-Carboxy-1-hydroxypropyl-ThPP + CO2 (R00621, EC 1.2.4.2). Catalysed by 2-oxoglutarate dehydrogenase E1 component: sucA (ANPL_03095). Then: 3-Carboxy-1-hydroxypropyl-ThPP + Enzyme N6-(lipoyl)lysine <=> [Dihydrolipoyllysine-residue succinyltransferase] S-succinyldihydrolipoyllysine + Thiamin diphosphate (R03316, EC 1.2.4.2). Catalysed by 2-oxoglutarate dehydrogenase E1 component: sucA. Alternatively: 2-Oxoglutarate + Enzyme N6-(lipoyl)lysine <=> [Dihydrolipoyllysine-residue succinyltransferase] S-succinyldihydrolipoyllysine + CO2 (R01700, EC 1.2.4.2). Catalysed by 2-oxoglutarate dehydrogenase E1 component: sucA.
(5) [Dihydrolipoyllysine-residue succinyltransferase] S-succinyldihydrolipoyllysine => Succinyl-CoA + Enzyme N6-(dihydrolipoyl)lysine. Succinyl-CoA + Enzyme N6-(dihydrolipoyl)lysine <=> CoA + [Dihydrolipoyllysine-residue succinyltransferase] S-succinyldihydrolipoyllysine (R02570, EC 2.3.1.61). Catalysed by 2-oxoglutarate dehydrogenase E2 component (dihydrolipoamide succinyltransferase): sucB (ANPL_04145).
(6) Enzyme N6-(dihydrolipoyl)lysine <=> Enzyme N6-(lipoyl)lysine. Enzyme N6-(dihydrolipoyl)lysine + NAD+ <=> Enzyme N6-(lipoyl)lysine + NADH + H+ (R07618, EC 1.8.1.4). Catalysed by dihydrolipoyl dehydrogenase: lpd3 (ANPL_01655), lpdG (ANPL_03855).
(7) Succinyl-CoA <=> Succinate. ATP + Succinate + CoA <=> ADP + Orthophosphate + Succinyl-CoA (R00405, EC 6.2.1.5). Catalysed by succinyl-CoA synthetase alpha subunit: sucD (ANPL_03810); succinyl-CoA synthetase beta subunit: sucC (ANPL_03805).
(8) Succinate <=> Fumarate. Quinone + Succinate <=> Hydroquinone + Fumarate (R02164, EC 1.3.5.1). Catalysed by succinate dehydrogenase flavoprotein subunit: sdhA (ANPL_00785); succinate dehydrogenase iron-sulfur subunit: sdhB (ANPL_00790); succinate dehydrogenase cytochrome b subunit: ANPL_03585; succinate dehydrogenase membrane anchor subunit: ANPL_03580.
(9) Fumarate <=> (S)-Malate. (S)-Malate <=> Fumarate + H2O (R01082, EC 4.2.1.2). Catalysed by fumarate hydratase, class II: fumC (ANPL_01080).
(10) (S)-Malate <=> Oxaloacetate. (S)-Malate + NAD+ <=> Oxaloacetate + NADH + H+ (R00342, EC 1.1.1.37). Catalysed by malate dehydrogenase: mdh (ANPL_02290).

## De novo purine biosynthesis, PRPP + glutamine => IMP (module M00048, complete in this genome)
(1) 5-Phospho-alpha-D-ribose 1-diphosphate + L-Glutamine <=> 5-Phosphoribosylamine. 5-Phosphoribosylamine + Diphosphate + L-Glutamate <=> L-Glutamine + 5-Phospho-alpha-D-ribose 1-diphosphate + H2O (R01072, EC 2.4.2.14). Catalysed by amidophosphoribosyltransferase: purF (ANPL_04440).
(2) 5-Phosphoribosylamine <=> 5'-Phosphoribosylglycinamide. ATP + 5-Phosphoribosylamine + Glycine <=> ADP + Orthophosphate + 5'-Phosphoribosylglycinamide (R04144, EC 6.3.4.13). Catalysed by phosphoribosylamine---glycine ligase: purD (ANPL_03915).
(3) 5'-Phosphoribosylglycinamide <=> 5'-Phosphoribosyl-N-formylglycinamide. 10-Formyltetrahydrofolate + 5'-Phosphoribosylglycinamide <=> Tetrahydrofolate + 5'-Phosphoribosyl-N-formylglycinamide (R04325, EC 2.1.2.2). Catalysed by phosphoribosylglycinamide formyltransferase 1: purN (ANPL_01020).
(4) 5'-Phosphoribosyl-N-formylglycinamide <=> 2-(Formamido)-N1-(5'-phosphoribosyl)acetamidine. ATP + 5'-Phosphoribosyl-N-formylglycinamide + L-Glutamine + H2O <=> ADP + Orthophosphate + 2-(Formamido)-N1-(5'-phosphoribosyl)acetamidine + L-Glutamate (R04463, EC 6.3.5.3). Catalysed by phosphoribosylformylglycinamidine synthase subunit PurQ / glutaminase: purL_2 (ANPL_01005); phosphoribosylformylglycinamidine synthase subunit PurSL: purL_1 (ANPL_00970).
(5) 2-(Formamido)-N1-(5'-phosphoribosyl)acetamidine <=> Aminoimidazole ribotide. ATP + 2-(Formamido)-N1-(5'-phosphoribosyl)acetamidine <=> ADP + Orthophosphate + Aminoimidazole ribotide (R04208, EC 6.3.3.1). Catalysed by phosphoribosylformylglycinamidine cyclo-ligase: purM_1 (ANPL_00930).
(6) Aminoimidazole ribotide <=> 5-Carboxyamino-1-(5-phospho-D-ribosyl)imidazole. ATP + Aminoimidazole ribotide + HCO3- <=> ADP + Orthophosphate + 5-Carboxyamino-1-(5-phospho-D-ribosyl)imidazole (R07404, EC 6.3.4.18). Catalysed by 5-(carboxyamino)imidazole ribonucleotide synthase: purK (ANPL_03670).
(7) 5-Carboxyamino-1-(5-phospho-D-ribosyl)imidazole <=> 1-(5-Phospho-D-ribosyl)-5-amino-4-imidazolecarboxylate (R07405, EC 5.4.99.18). Catalysed by 5-(carboxyamino)imidazole ribonucleotide mutase: purE (ANPL_00300).
(8) 1-(5-Phospho-D-ribosyl)-5-amino-4-imidazolecarboxylate <=> 1-(5'-Phosphoribosyl)-5-amino-4-(N-succinocarboxamide)-imidazole. ATP + 1-(5-Phospho-D-ribosyl)-5-amino-4-imidazolecarboxylate + L-Aspartate <=> ADP + Orthophosphate + 1-(5'-Phosphoribosyl)-5-amino-4-(N-succinocarboxamide)-imidazole (R04591, EC 6.3.2.6). Catalysed by phosphoribosylaminoimidazole-succinocarboxamide synthase: purC (ANPL_00670).
(9) 1-(5'-Phosphoribosyl)-5-amino-4-(N-succinocarboxamide)-imidazole <=> 1-(5'-Phosphoribosyl)-5-amino-4-imidazolecarboxamide. 1-(5'-Phosphoribosyl)-5-amino-4-(N-succinocarboxamide)-imidazole <=> Fumarate + 1-(5'-Phosphoribosyl)-5-amino-4-imidazolecarboxamide (R04559, EC 4.3.2.2). Catalysed by adenylosuccinate lyase: purB (ANPL_03240).
(10) 1-(5'-Phosphoribosyl)-5-amino-4-imidazolecarboxamide <=> 1-(5'-Phosphoribosyl)-5-formamido-4-imidazolecarboxamide. 10-Formyltetrahydrofolate + 1-(5'-Phosphoribosyl)-5-amino-4-imidazolecarboxamide <=> Tetrahydrofolate + 1-(5'-Phosphoribosyl)-5-formamido-4-imidazolecarboxamide (R04560, EC 2.1.2.3). Catalysed by phosphoribosylaminoimidazolecarboxamide formyltransferase / IMP cyclohydrolase: purH (ANPL_04100).
(11) 1-(5'-Phosphoribosyl)-5-formamido-4-imidazolecarboxamide <=> IMP. IMP + H2O <=> 1-(5'-Phosphoribosyl)-5-formamido-4-imidazolecarboxamide (R01127, EC 3.5.4.10). Catalysed by phosphoribosylaminoimidazolecarboxamide formyltransferase / IMP cyclohydrolase: purH.

## Deoxyribonucleotide biosynthesis, ADP/GDP/CDP/UDP => dATP/dGTP/dCTP/dUTP (module M00053, complete in this genome)
(1) ADP <=> dADP. dADP + Thioredoxin disulfide + H2O <=> Thioredoxin + ADP (R02017, EC 1.17.4.1). Catalysed by ribonucleoside-diphosphate reductase alpha chain: nrdZ (ANPL_01420); ribonucleoside-diphosphate reductase beta chain: nrdB (ANPL_02150).
(2) dADP <=> dATP. ATP + dADP <=> ADP + dATP (R01137, EC 2.7.4.6). Catalysed by nucleoside-diphosphate kinase: ndk (ANPL_04295).
(3) New starting compound: GDP <=> dGDP. dGDP + Thioredoxin disulfide + H2O <=> GDP + Thioredoxin (R02019, EC 1.17.4.1). Catalysed by ribonucleoside-diphosphate reductase alpha chain: nrdZ; ribonucleoside-diphosphate reductase beta chain: nrdB.
(4) dGDP <=> dGTP. ATP + dGDP <=> ADP + dGTP (R01857, EC 2.7.4.6). Catalysed by nucleoside-diphosphate kinase: ndk.
(5) New starting compound: CDP <=> dCDP. dCDP + Thioredoxin disulfide + H2O <=> Thioredoxin + CDP (R02024, EC 1.17.4.1). Catalysed by ribonucleoside-diphosphate reductase alpha chain: nrdZ; ribonucleoside-diphosphate reductase beta chain: nrdB.
(6) dCDP <=> dCTP. ATP + dCDP <=> ADP + dCTP (R02326, EC 2.7.4.6). Catalysed by nucleoside-diphosphate kinase: ndk.
(7) New starting compound: UDP <=> dUDP. dUDP + Thioredoxin disulfide + H2O <=> Thioredoxin + UDP (R02018, EC 1.17.4.1). Catalysed by ribonucleoside-diphosphate reductase alpha chain: nrdZ; ribonucleoside-diphosphate reductase beta chain: nrdB.
(8) dUDP <=> dUTP. ATP + dUDP <=> ADP + dUTP (R02331, EC 2.7.4.6). Catalysed by nucleoside-diphosphate kinase: ndk.

## Pyrimidine deoxyribonucleotide biosynthesis, UDP => dTTP (module M00938, complete in this genome)
(1) UDP <=> dUDP. Reaction R02018 (nrdZ, nrdB), as in step 7 of module M00053.
(2) dUDP <=> dUTP. Reaction R02331 (ndk), as in step 8 of module M00053.
(3) dUTP <=> dUMP. dUTP + H2O <=> dUMP + Diphosphate (R02100, EC 3.6.1.23). Catalysed by dUTP diphosphatase: dut (ANPL_01625).
(4) dUMP <=> dTMP. 5,10-Methylenetetrahydrofolate + dUMP + NADPH + H+ <=> Tetrahydrofolate + dTMP + NADP+ (R06613, EC 2.1.1.148). Catalysed by thymidylate synthase (FAD): thyX (ANPL_00795).
(5) dTMP <=> dTDP. ATP + dTMP <=> ADP + dTDP (R02094, EC 2.7.4.9). Catalysed by dTMP kinase: tmk (ANPL_00585).
(6) dTDP <=> dTTP. ATP + dTDP <=> ADP + dTTP (R02093, EC 2.7.4.6). Catalysed by nucleoside-diphosphate kinase: ndk.

## Guanine ribonucleotide biosynthesis, IMP => GDP,GTP (module M00050, complete in this genome)
(1) IMP <=> Xanthosine 5'-phosphate. IMP + NAD+ + H2O <=> Xanthosine 5'-phosphate + NADH + H+ (R01130, EC 1.1.1.205). Catalysed by IMP dehydrogenase: guaB (ANPL_00565).
(2) Xanthosine 5'-phosphate <=> GMP. ATP + Xanthosine 5'-phosphate + Ammonia <=> AMP + Diphosphate + GMP (R01230, EC 6.3.5.2). Catalysed by GMP synthase (glutamine-hydrolysing): guaA (ANPL_04005). Alternatively: ATP + Xanthosine 5'-phosphate + L-Glutamine + H2O <=> AMP + Diphosphate + GMP + L-Glutamate (R01231, EC 6.3.5.2). Catalysed by GMP synthase (glutamine-hydrolysing): guaA.
(3) GMP <=> GDP. ATP + GMP <=> ADP + GDP (R00332, EC 2.7.4.8). Catalysed by guanylate kinase: gmk (ANPL_00830).
(4) GDP <=> GTP. ATP + GDP <=> ADP + GTP (R00330, EC 2.7.4.6). Catalysed by nucleoside-diphosphate kinase: ndk.

## Pyrimidine ribonucleotide biosynthesis, UMP => UDP/UTP,CDP/CTP (module M00052, complete in this genome)
(1) UMP <=> UDP. ATP + UMP <=> ADP + UDP (R00158, EC 2.7.4.22). Catalysed by uridylate kinase: pyrH (ANPL_00650).
(2) UDP <=> UTP. ATP + UDP <=> ADP + UTP (R00156, EC 2.7.4.6). Catalysed by nucleoside-diphosphate kinase: ndk.
(3) UTP <=> CTP. ATP + UTP + Ammonia <=> ADP + Orthophosphate + CTP (R00571, EC 6.3.4.2). Catalysed by CTP synthase: pyrG (ANPL_00350). Alternatively: ATP + UTP + L-Glutamine + H2O <=> ADP + Orthophosphate + CTP + L-Glutamate (R00573, EC 6.3.4.2). Catalysed by CTP synthase: pyrG.
(4) CTP <=> CDP. ATP + CDP <=> ADP + CTP (R00570, EC 2.7.4.6). Catalysed by nucleoside-diphosphate kinase: ndk.

## Pentose phosphate pathway, non-oxidative phase, fructose-6P => ribose-5P (module M00007, complete in this genome)
(1) D-Fructose 6-phosphate + D-Glyceraldehyde 3-phosphate <=> D-Erythrose 4-phosphate + D-Xylulose 5-phosphate (R01067, EC 2.2.1.1). Catalysed by transketolase: tktA (ANPL_01445).
(2) D-Erythrose 4-phosphate + D-Fructose 6-phosphate <=> Sedoheptulose 7-phosphate + D-Glyceraldehyde 3-phosphate. Sedoheptulose 7-phosphate + D-Glyceraldehyde 3-phosphate <=> D-Erythrose 4-phosphate + D-Fructose 6-phosphate (R08575, EC 2.2.1.2). Catalysed by transaldolase: tal (ANPL_01890).
(3) Sedoheptulose 7-phosphate + D-Glyceraldehyde 3-phosphate <=> D-Ribose 5-phosphate + D-Xylulose 5-phosphate (R01641, EC 2.2.1.1). Catalysed by transketolase: tktA.
(4) D-Xylulose 5-phosphate <=> D-Ribulose 5-phosphate. D-Ribulose 5-phosphate <=> D-Xylulose 5-phosphate (R01529, EC 5.1.3.1). Catalysed by ribulose-phosphate 3-epimerase: rpe (ANPL_04390).
(5) D-Ribulose 5-phosphate <=> D-Ribose 5-phosphate. D-Ribose 5-phosphate <=> D-Ribulose 5-phosphate (R01056, EC 5.3.1.6). Catalysed by ribose 5-phosphate isomerase B: ywlF (ANPL_02295).

## Coenzyme A biosynthesis, pantothenate => CoA (module M00120, complete in this genome)
(1) Pantothenate <=> D-4'-Phosphopantothenate. ATP + Pantothenate <=> ADP + D-4'-Phosphopantothenate (R03018, EC 2.7.1.33). Catalysed by type III pantothenate kinase: coaX (ANPL_03645).
(2) D-4'-Phosphopantothenate <=> (R)-4'-Phosphopantothenoyl-L-cysteine. CTP + D-4'-Phosphopantothenate + L-Cysteine <=> CMP + Diphosphate + (R)-4'-Phosphopantothenoyl-L-cysteine (R04231, EC 6.3.2.5). Catalysed by phosphopantothenoylcysteine decarboxylase / phosphopantothenate---cysteine ligase: ANPL_01075.
(3) (R)-4'-Phosphopantothenoyl-L-cysteine <=> Pantetheine 4'-phosphate. (R)-4'-Phosphopantothenoyl-L-cysteine <=> Pantetheine 4'-phosphate + CO2 (R03269, EC 4.1.1.36). Catalysed by phosphopantothenoylcysteine decarboxylase / phosphopantothenate---cysteine ligase: ANPL_01075.
(4) Pantetheine 4'-phosphate <=> Dephospho-CoA. ATP + Pantetheine 4'-phosphate <=> Diphosphate + Dephospho-CoA (R03035, EC 2.7.7.3). Catalysed by pantetheine-phosphate adenylyltransferase: coaD (ANPL_02440).
(5) Dephospho-CoA <=> CoA. ATP + Dephospho-CoA <=> ADP + CoA (R00130, EC 2.7.1.24). Catalysed by dephospho-CoA kinase: coaE (ANPL_02020).

## Adenine ribonucleotide biosynthesis, IMP => ADP,ATP (module M00049, complete in this genome)
(1) IMP <=> N6-(1,2-Dicarboxyethyl)-AMP. GTP + IMP + L-Aspartate <=> GDP + Orthophosphate + N6-(1,2-Dicarboxyethyl)-AMP (R01135, EC 6.3.4.4). Catalysed by adenylosuccinate synthase: purA (ANPL_01430).
(2) N6-(1,2-Dicarboxyethyl)-AMP <=> AMP. N6-(1,2-Dicarboxyethyl)-AMP <=> Fumarate + AMP (R01083, EC 4.3.2.2). Catalysed by adenylosuccinate lyase: purB.
(3) AMP <=> ADP. ATP + AMP <=> 2 ADP (R00127, EC 2.7.4.3). Catalysed by adenylate kinase: adk (ANPL_01295).
(4) ADP <=> ATP. ATP + NDP <=> ADP + Nucleoside triphosphate (R00331, EC 2.7.4.6). Catalysed by nucleoside-diphosphate kinase: ndk.

## Lipoic acid biosynthesis, plants and bacteria, octanoyl-ACP => dihydrolipoyl-E2/H (module M00881, complete in this genome)
(1) Octanoyl-[acp] <=> [Lipoyl-carrier protein E2]-N6-octanoyl-L-lysine. Octanoyl-[acp] + Lipoyl-carrier protein E2 <=> [Lipoyl-carrier protein E2]-N6-octanoyl-L-lysine + Acyl-carrier protein (R12427, EC 2.3.1.181). Catalysed by lipoyl(octanoyl) transferase: lipB (ANPL_01066).
(2) [Lipoyl-carrier protein E2]-N6-octanoyl-L-lysine <=> Enzyme N6-(dihydrolipoyl)lysine. [Lipoyl-carrier protein E2]-N6-octanoyl-L-lysine + [Fe-S] cluster scaffold protein carrying a [4Fe-4S]2+ cluster + 2 S-Adenosyl-L-methionine + 2 Reduced [2Fe-2S] ferredoxin + 8 H+ <=> Enzyme N6-(dihydrolipoyl)lysine + [Fe-S] cluster scaffold protein + 2 Hydrogen sulfide + 4 Fe2+ + 2 L-Methionine + 2 5'-Deoxyadenosine + 2 Oxidized [2Fe-2S] ferredoxin (R12423, EC 2.8.1.8). Catalysed by lipoyl synthase: lipA (ANPL_01565).
(3) From the substrate of step 1: Octanoyl-[acp] <=> [Glycine cleavage system H]-N6-octanoyl-L-lysine. Octanoyl-[acp] + Glycine cleavage system H <=> [Glycine cleavage system H]-N6-octanoyl-L-lysine + Acyl-carrier protein (R12428, EC 2.3.1.181). Catalysed by lipoyl(octanoyl) transferase: lipB.
(4) [Glycine cleavage system H]-N6-octanoyl-L-lysine <=> Dihydrolipoylprotein. [Glycine cleavage system H]-N6-octanoyl-L-lysine + [Fe-S] cluster scaffold protein carrying a [4Fe-4S]2+ cluster + 2 S-Adenosyl-L-methionine + 2 Reduced [2Fe-2S] ferredoxin + 8 H+ <=> Dihydrolipoylprotein + [Fe-S] cluster scaffold protein + 2 Hydrogen sulfide + 4 Fe2+ + 2 L-Methionine + 2 5'-Deoxyadenosine + 2 Oxidized [2Fe-2S] ferredoxin (R12424, EC 2.8.1.8). Catalysed by lipoyl synthase: lipA.

## Phosphatidylethanolamine (PE) biosynthesis, PA => PS => PE (module M00093, complete in this genome)
(1) Phosphatidate <=> CDP-diacylglycerol. CTP + Phosphatidate <=> Diphosphate + CDP-diacylglycerol (R01799, EC 2.7.7.41). Catalysed by phosphatidate cytidylyltransferase: ANPL_00660.
(2) CDP-diacylglycerol <=> Phosphatidylserine. CDP-diacylglycerol + L-Serine <=> CMP + Phosphatidylserine (R01800, EC 2.7.8.8). Catalysed by CDP-diacylglycerol---serine O-phosphatidyltransferase: ANPL_02085.
(3) Phosphatidylserine <=> Phosphatidylethanolamine. Phosphatidylserine <=> Phosphatidylethanolamine + CO2 (R02055, EC 4.1.1.65). Catalysed by phosphatidylserine decarboxylase: psd (ANPL_02090).

## Glutathione biosynthesis, glutamate => glutathione (module M00118, complete in this genome)
(1) L-Glutamate <=> gamma-L-Glutamyl-L-cysteine. ATP + L-Glutamate + L-Cysteine <=> ADP + Orthophosphate + gamma-L-Glutamyl-L-cysteine (R00894, EC 6.3.2.2). Catalysed by glutamate---cysteine ligase: gshA (ANPL_03995).
(2) gamma-L-Glutamyl-L-cysteine <=> Glutathione. ATP + gamma-L-Glutamyl-L-cysteine + Glycine <=> ADP + Orthophosphate + Glutathione (R00497, EC 6.3.2.3). Catalysed by glutathione synthase: gshB (ANPL_00905).

## CAM (Crassulacean acid metabolism), light (module M00169, complete in this genome)
(1) (S)-Malate <=> Pyruvate + CO2. (S)-Malate + NADP+ <=> Pyruvate + CO2 + NADPH + H+ (R00216, EC 1.1.1.40). Catalysed by malate dehydrogenase (oxaloacetate-decarboxylating)(NADP+): tme (ANPL_00370).
(2) Pyruvate <=> Phosphoenolpyruvate. ATP + Pyruvate + Orthophosphate <=> AMP + Phosphoenolpyruvate + Diphosphate (R00206, EC 2.7.9.1). Catalysed by pyruvate, orthophosphate dikinase: ANPL_00880.

## Proline degradation, proline => glutamate (module M00970, complete in this genome)
(1) L-Proline <=> (S)-1-Pyrroline-5-carboxylate. L-Proline + Quinone <=> (S)-1-Pyrroline-5-carboxylate + Hydroquinone (R01253, EC 1.5.5.2). Catalysed by RHH-type transcriptional regulator, proline utilization regulon repressor / proline dehydrogenase / delta 1-pyrroline-5-carboxylate dehydrogenase: putA_1 (ANPL_02560).
(2) (S)-1-Pyrroline-5-carboxylate <=> L-Glutamate 5-semialdehyde. L-Glutamate 5-semialdehyde <=> (S)-1-Pyrroline-5-carboxylate + H2O (R03314). Non-enzymatic.
(3) L-Glutamate 5-semialdehyde <=> L-Glutamate. L-Glutamate 5-semialdehyde + NADP+ + H2O <=> L-Glutamate + NADPH + H+ (R13148, EC 1.2.1.88). Catalysed by RHH-type transcriptional regulator, proline utilization regulon repressor / proline dehydrogenase / delta 1-pyrroline-5-carboxylate dehydrogenase: putA_1.

## Reductive pentose phosphate cycle (Calvin cycle) (module M00165, partly present)
(1) CO2 + D-Ribulose 1,5-bisphosphate <=> 3-Phospho-D-glycerate. Reaction R00024. No gene is listed for this step.
(2) 3-Phospho-D-glycerate <=> 3-Phospho-D-glyceroyl phosphate. ATP + 3-Phospho-D-glycerate <=> ADP + 3-Phospho-D-glyceroyl phosphate (R01512, EC 2.7.2.3). Catalysed by phosphoglycerate kinase: pgk_tpi (ANPL_00240).
(3) 3-Phospho-D-glyceroyl phosphate <=> D-Glyceraldehyde 3-phosphate. D-Glyceraldehyde 3-phosphate + Orthophosphate + NAD+ <=> 3-Phospho-D-glyceroyl phosphate + NADH + H+ (R01061, EC 1.2.1.12). Catalysed by glyceraldehyde 3-phosphate dehydrogenase (phosphorylating): gapB (ANPL_00080).
(4) D-Glyceraldehyde 3-phosphate <=> Glycerone phosphate (R01015, EC 5.3.1.1). Catalysed by triosephosphate isomerase (TIM): tpiA (ANPL_02265).
(5) D-Glyceraldehyde 3-phosphate + Glycerone phosphate <=> D-Fructose 1,6-bisphosphate. D-Fructose 1,6-bisphosphate <=> Glycerone phosphate + D-Glyceraldehyde 3-phosphate (R01068, EC 4.1.2.13). Catalysed by fructose-bisphosphate aldolase, class I: ANPL_04325.
(6) D-Fructose 1,6-bisphosphate <=> D-Fructose 6-phosphate. D-Fructose 1,6-bisphosphate + H2O <=> D-Fructose 6-phosphate + Orthophosphate (R00762, EC 3.1.3.11). Catalysed by fructose-1,6-bisphosphatase II: glpX (ANPL_00995).
(7) D-Fructose 6-phosphate + D-Glyceraldehyde 3-phosphate <=> D-Erythrose 4-phosphate + D-Xylulose 5-phosphate. Reaction R01067 (tktA), as in step 1 of module M00007.
